Pathway: Pyruvate metabolism - Halorhabdus sp. CBA1104
KEGG pathway hala00620
Organism: Halorhabdus sp. CBA1104 (Prokaryotes > Archaea > Methanobacteriota > Halorhabdus)
Genes are placed on KEGG's reference pathway by orthology. The organism may not use every step.
Class: Metabolism > Carbohydrate metabolism

## C4-dicarboxylic acid cycle, NADP - malic enzyme type (module M00172, partly present)
(1) Phosphoenolpyruvate => Oxaloacetate. Orthophosphate + Oxaloacetate <=> H2O + Phosphoenolpyruvate + CO2 (R00345, EC 4.1.1.31). Catalysed by phosphoenolpyruvate carboxylase: Hrd1104_07430.
(2) Oxaloacetate <=> (S)-Malate. Reaction R00343. No gene is listed for this step.
(3) (S)-Malate <=> Pyruvate + CO2. (S)-Malate + NADP+ <=> Pyruvate + CO2 + NADPH + H+ (R00216, EC 1.1.1.40). Catalysed by malate dehydrogenase (oxaloacetate-decarboxylating)(NADP+): Hrd1104_06030.
(4) Pyruvate <=> Phosphoenolpyruvate. Reaction R00206. No gene is listed for this step.

## Further reactions
Pyruvate <=> Acetyl-CoA. 2 Reduced ferredoxin + Acetyl-CoA + CO2 + 2 H+ <=> 2 Oxidized ferredoxin + Pyruvate + CoA (R01196, EC 1.2.7.1, 1.2.7.11). Catalysed by pyruvate ferredoxin oxidoreductase alpha subunit: Hrd1104_03140, Hrd1104_07445; pyruvate ferredoxin oxidoreductase beta subunit: Hrd1104_03145, Hrd1104_07450; pyruvate ferredoxin oxidoreductase delta subunit: Hrd1104_07440; pyruvate ferredoxin oxidoreductase gamma subunit: Hrd1104_07435; 2-oxoglutarate/2-oxoacid ferredoxin oxidoreductase subunit alpha: Hrd1104_08125; 2-oxoglutarate/2-oxoacid ferredoxin oxidoreductase subunit beta: Hrd1104_08130.
Enzyme N6-(dihydrolipoyl)lysine <=> Enzyme N6-(lipoyl)lysine. Enzyme N6-(dihydrolipoyl)lysine + NAD+ <=> Enzyme N6-(lipoyl)lysine + NADH + H+ (R07618, EC 1.8.1.4). Catalysed by dihydrolipoyl dehydrogenase: lpdA (Hrd1104_05205).
Phosphoenolpyruvate => Pyruvate. ATP + Pyruvate <=> ADP + Phosphoenolpyruvate (R00200, EC 2.7.1.40). Catalysed by pyruvate kinase: pyk (Hrd1104_07390).
Acetyl phosphate => Acetate. Acetyl phosphate + H2O <=> Acetate + Orthophosphate (R00317, EC 3.6.1.7). Catalysed by acylphosphatase: Hrd1104_06570.
Acetate <=> Acetyl-CoA. ATP + Acetate + CoA <=> ADP + Acetyl-CoA + Orthophosphate (R00229, EC 6.2.1.13). Catalysed by acetate---CoA ligase (ADP-forming): Hrd1104_06545.
Acetate <=> Acetyl adenylate. ATP + Acetate <=> Diphosphate + Acetyl adenylate (R00316, EC 6.2.1.1). Catalysed by acetyl-CoA synthetase: acs (Hrd1104_03165).
Acetyl adenylate <=> Acetyl-CoA. Acetyl adenylate + CoA <=> AMP + Acetyl-CoA (R00236, EC 6.2.1.1). Catalysed by acetyl-CoA synthetase: acs.
Acetyl-CoA => Acetoacetyl-CoA. 2 Acetyl-CoA <=> CoA + Acetoacetyl-CoA (R00238, EC 2.3.1.9). Catalysed by acetyl-CoA C-acetyltransferase: Hrd1104_04330.
Acetyl-CoA => alpha-Isopropylmalate. alpha-Isopropylmalate + CoA <=> Acetyl-CoA + 3-Methyl-2-oxobutanoic acid + H2O (R01213, EC 2.3.3.13). Catalysed by 2-isopropylmalate synthase: Hrd1104_06330.
Phosphoenolpyruvate => Pyruvate. Nucleoside triphosphate + Pyruvate <=> NDP + Phosphoenolpyruvate (R02320, EC 2.7.1.40). Catalysed by pyruvate kinase: pyk.
(S)-Malate <=> Fumarate. (S)-Malate <=> Fumarate + H2O (R01082, EC 4.2.1.2). Catalysed by fumarate hydratase, class II: Hrd1104_08280.
(S)-Lactate <=> Pyruvate. (S)-Lactate + NAD+ <=> Pyruvate + NADH + H+ (R00703, EC 1.1.1.27). Catalysed by L-lactate dehydrogenase: Hrd1104_06735.
Ethanol <=> Acetaldehyde. Ethanol + NAD+ <=> Acetaldehyde + NADH + H+ (R00754, EC 1.1.1.1). Catalysed by alcohol dehydrogenase, propanol-preferring: Hrd1104_09490.
(R)-S-Lactoylglutathione => (R)-Lactate. (R)-S-Lactoylglutathione + H2O <=> Glutathione + (R)-Lactate (R01736, EC 3.1.2.6). Catalysed by hydroxyacylglutathione hydrolase: Hrd1104_06675, Hrd1104_10515.
(R)-S-Lactoylglutathione <=> Methylglyoxal. (R)-S-Lactoylglutathione <=> Glutathione + Methylglyoxal (R02530, EC 4.4.1.5). Catalysed by lactoylglutathione lyase: Hrd1104_11205, Hrd1104_12520.

## Compounds on the reference map, across all species
Pyruvate; Acetyl-CoA; Acetate; Oxaloacetate; Succinate; Formate; Thiamin diphosphate; Phosphoenolpyruvate; Malonyl-CoA; Acetaldehyde; Fumarate; (S)-Malate; (S)-Lactate; Acetyl phosphate; (R)-Lactate; Acetoacetyl-CoA; (S)-Lactaldehyde; Ethanol; Methylglyoxal; (R)-Lactaldehyde; (R)-2-Hydroxybutane-1,2,4-tricarboxylate; (R)-2-Ethylmalate; alpha-Isopropylmalate; Acetylenedicarboxylate; (R)-S-Lactoylglutathione; 2-Hydroxyethylenedicarboxylate; 2-(alpha-Hydroxyethyl)thiamine diphosphate; Acetyl adenylate; 2-Propylmalate; Enzyme N6-(lipoyl)lysine; Enzyme N6-(dihydrolipoyl)lysine; [Dihydrolipoyllysine-residue acetyltransferase] S-acetyldihydrolipoyllysine

## Modules complete in this genome
Pyruvate oxidation, pyruvate => acetyl-CoA (M00307)

## Related pathways
Glycolysis / Gluconeogenesis; Citrate cycle (TCA cycle); Fatty acid biosynthesis; Alanine, aspartate and glutamate metabolism; Glycine, serine and threonine metabolism; Valine, leucine and isoleucine biosynthesis; Lysine biosynthesis; Glyoxylate and dicarboxylate metabolism; Propanoate metabolism; Butanoate metabolism; Nicotinate and nicotinamide metabolism
